carve_LBmedium_gram_Btheta (inestm28/BioinformaticsDissertation2022): Alternate Carbon Metabolism
Organism: an organism or community that the file does not name
98 reactions and 99 genes.
The model file names no subsystems; reactions are grouped by the subsystem or pathway that their identifiers have in BiGG, VMH, KEGG or MetaCyc, so a group may be only a fragment of its pathway.

reaction | equation | compartment | EC | gene rule | PMID
1,3-propanediol dehydrogenase | 3-Hydroxypropanal + H+ + NADPH <-> 1,3-Propanediol + NADP+ | cytosol | - | WP_008763097.1 | -
2-dehydro-3-deoxy-D-arabinonate Aldolase | 2-dehydro-3-deoxy-D-arabinonate <-> Glycolaldehyde + Pyruvate | cytosol | - | WP_008761948.1 | -
Methylisocitrate lyase | Methylisocitrate <-> Pyruvate + Succinate | cytosol | 4.1.3.30 | WP_008767814.1 | -
Propanoyl-CoA: succinate CoA-transferase | Propanoyl-CoA + Succinate -> Propionate (n-C3:0) + Succinyl-CoA | cytosol | 2.8.3.1 | WP_008767431.1 | -
Propionate kinase | ADP + Propanoyl phosphate <-> ATP + Propionate (n-C3:0) | cytosol | 2.7.2.15 | WP_008762632.1 | -
Methylmalonyl-CoA mutase | Succinyl-CoA -> (S)-Methylmalonyl-CoA | cytosol | - | WP_008759796.1 | -
Methylmalonyl-CoA decarboxylase | H+ + (S)-Methylmalonyl-CoA -> CO2 + Propanoyl-CoA | cytosol | 4.1.1.41, 4.1.1.9 | - | -
2-methylcitrate synthase | H2O + Oxaloacetate + Propanoyl-CoA -> 2-Methylcitrate + CoA + H+ | cytosol | 2.3.3.5 | - | -
Phosphate acetyltransferase | Phosphate + Propanoyl-CoA -> CoA + Propanoyl phosphate | cytosol | 2.3.1.222, 2.3.1.8 | WP_008762631.1 | -
Methylmalonyl-CoA epimerase | (R)-Methylmalonyl-CoA <-> (S)-Methylmalonyl-CoA | cytosol | 5.1.99.1 | WP_002561104.1 | -
Methylmalonyl-CoA mutase | Succinyl-CoA -> (R)-Methylmalonyl-CoA | cytosol | 5.4.99.2 | WP_008759796.1 or (WP_008759796.1 and WP_011108132.1) | -
Arabinose-5-phosphate isomerase | D-Ribulose 5-phosphate <-> D-Arabinose 5-phosphate | cytosol | 5.3.1.13 | WP_008762908.1 | -
Alpha-amylase | 1,4-alpha-D-glucan -> Maltohexaose | cytosol | - | WP_011109383.1 | -
Amylomaltase (maltohexaose) | Maltose + Maltohexaose -> D-Glucose + Maltoheptaose | cytosol | 2.4.1.25 | WP_011108155.1 | -
Xylose isomerase | D-Glucose <-> D-Fructose | cytosol | 5.3.1.5 | WP_011107447.1 | -
Hexokinase (D-fructose:ATP) | ATP + D-Fructose -> ADP + D-Fructose 6-phosphate + H+ | cytosol | 2.7.1.1, 2.7.1.4 | WP_008762527.1 or WP_008762907.1 or WP_008767783.1 or WP_011108294.1 | -
D-fructose 6-phosphate phosphatase | D-Fructose 6-phosphate + H2O -> D-Fructose + Phosphate | cytosol | - | WP_008761373.1 or WP_011108784.1 | -
Mannose-6-phosphate isomerase | D-Mannose 6-phosphate <-> D-Fructose 6-phosphate | cytosol | 5.3.1.8 | WP_008759755.1 or WP_008760658.1 or WP_008767893.1 | -
Maltodextrin glucosidase (maltoheptaose) | H2O + Maltoheptaose -> D-Glucose + Maltohexaose | cytosol | 3.2.1.20 | WP_011108625.1 or WP_011108937.1 | -
Maltodextrin glucosidase (maltohexaose) | H2O + Maltohexaose -> D-Glucose + Maltopentaose | cytosol | 3.2.1.20 | WP_011108625.1 or WP_011108937.1 | -
Amylomaltase (maltopentaose) | Maltose + Maltopentaose -> D-Glucose + Maltohexaose | cytosol | 2.4.1.25 | WP_011108155.1 | -
Maltodextrin glucosidase (maltopentaose) | H2O + Maltopentaose -> D-Glucose + Maltotetraose | cytosol | 3.2.1.20, 3.2.1.74 | WP_011108625.1 or WP_011108937.1 | -
Amylomaltase (maltotetraose) | Maltose + Maltotetraose -> D-Glucose + Maltopentaose | cytosol | 2.4.1.25 | WP_011108155.1 | -
Maltodextrin glucosidase (maltotetraose) | H2O + Maltotetraose -> D-Glucose + Maltotriose | cytosol | - | WP_011108625.1 or WP_011108937.1 | -
Amylomaltase (maltotriose) | Maltose + Maltotriose -> D-Glucose + Maltotetraose | cytosol | 2.4.1.25 | WP_011108155.1 | -
Maltodextrin glucosidase (maltotriose) | H2O + Maltotriose -> D-Glucose + Maltose | cytosol | 3.2.1.20 | WP_011108625.1 or WP_011108937.1 or WP_016269243.1 | -
N-acetylmuramate 6-phosphate hydrolase | N-acetylmuramate 6-phosphate + H2O -> N-Acetyl-D-glucosamine 6-phosphate + D-Lactate | cytosol | 4.2.1.126 | WP_008760452.1 | -
N-acetylglucosamine-6-phosphate deacetylase | N-Acetyl-D-glucosamine 6-phosphate + H2O -> Acetate + D-Glucosamine 6-phosphate | cytosol | 3.5.1.25 | WP_008765558.1 or WP_011108898.1 | -
Glucosamine-6-phosphate deaminase | D-Glucosamine 6-phosphate + H2O -> D-Fructose 6-phosphate + Ammonium | cytosol | 3.5.99.6 | WP_008761009.1 or WP_008762537.1 or WP_008766195.1 | -
Alcohol dehydrogenase (methanol) | Methanol + NAD+ <-> Formaldehyde + H+ + NADH | cytosol | 1.1.1.244 | WP_011108073.1 | -
Altronate hydrolase | D-Altronate -> 2-Dehydro-3-deoxy-D-gluconate + H2O | cytosol | 4.2.1.7 | WP_008763047.1 | -
2-dehydro-3-deoxygluconokinase | 2-Dehydro-3-deoxy-D-gluconate + ATP -> 2-Dehydro-3-deoxy-D-gluconate 6-phosphate + ADP + H+ | cytosol | 2.7.1.178, 2.7.1.45 | WP_008763049.1 | -
L-fucose isomerase | D Arabinose <-> D-Ribulose | cytosol | 5.3.1.3 | WP_011107686.1 | -
L-arabinose isomerase | L-Arabinose <-> L-Ribulose | cytosol | 5.3.1.4, 5.3.1.5 | WP_008760642.1 | -
L-ribulokinase (L-ribulose) | ATP + L-Ribulose -> ADP + H+ + L-Ribulose 5-phosphate | cytosol | 2.7.1.16 | WP_008760641.1 | -
L-ribulose-phosphate 4-epimerase | L-Ribulose 5-phosphate <-> D-Xylulose 5-phosphate | cytosol | 5.1.3.4 | WP_008766123.1 | -
3,5-cyclic-nucleotide phosphodiesterase | Cyclic diguanosine monophosphate + H2O -> 5-Phosphoguanylyl(3->5)guanosine + H+ | cytosol | - | WP_008763530.1 or WP_008763641.1 or WP_011107494.1 or WP_011107555.1 | -
Cytidine hydrolase | Cytidine + H2O -> Cytosine + D-Ribose | cytosol | 3.2.2.3, 3.2.2.8 | WP_008761954.1 | -
Ribokinase | ATP + D-Ribose -> ADP + H+ + Alpha-D-Ribose 5-phosphate | cytosol | 2.7.1.15 | WP_008761960.1 or WP_008762527.1 or WP_011108490.1 | -
Ribose 5-phosphate phosphatase | H2O + Alpha-D-Ribose 5-phosphate -> Phosphate + D-Ribose | cytosol | - | WP_008761373.1 or WP_011108784.1 | -
Deoxyribokinase | ATP + Deoxyribose -> 2-Deoxy-D-ribose 5-phosphate + ADP + H+ | cytosol | 2.7.1.15 | WP_008761960.1 or WP_008762527.1 or WP_011108490.1 | -
Deoxyribose-phosphate aldolase | 2-Deoxy-D-ribose 5-phosphate -> Acetaldehyde + Glyceraldehyde 3-phosphate | cytosol | 4.1.2.4 | WP_008762870.1 or WP_008764575.1 | -
Aldehyde dehydrogenase (acetaldehyde, NADP) | Acetaldehyde + H2O + NADP+ -> Acetate + 2 H+ + NADPH | cytosol | 1.2.1.-, 1.2.1.4, 1.2.1.5 | WP_008763097.1 | -
Tagatose-bisphosphate aldolase | D-Tagatose 1,6-biphosphate <-> Dihydroxyacetone phosphate + Glyceraldehyde 3-phosphate | cytosol | 4.1.2.40 | - | -
Alkaline phosphatase | Dihydroxyacetone phosphate + H2O -> Dihydroxyacetone + Phosphate | cytosol | 3.1.3.1, 3.1.3.2 | WP_008761373.1 or WP_008766999.1 or WP_010538559.1 | -
L-fuculose 1-phosphate aldolase | L-Fuculose 1-phosphate <-> Dihydroxyacetone phosphate + L-Lactaldehyde | cytosol | 4.1.2.17 | WP_008763022.1 | -
Glycerol-3-phosphate dehydrogenase (NADP) | Glycerol 3-phosphate + NADP+ <-> Dihydroxyacetone phosphate + H+ + NADPH | cytosol | 1.1.1.94 | WP_008759775.1 | -
Rhamnulose-1-phosphate aldolase | L-Rhamnulose 1-phosphate <-> Dihydroxyacetone phosphate + L-Lactaldehyde | cytosol | 4.1.2.19 | WP_008766960.1 | -
Lacaldehyde reductase (S-propane-1,2-diol forming) | H+ + L-Lactaldehyde + NADH <-> (S)-Propane-1,2-diol + NAD+ | cytosol | 1.1.1.77 | WP_008766959.1 | -
Propanediol dehydratase | (S)-Propane-1,2-diol -> H2O + Propanal | cytosol | 4.2.1.28 | - | -
Aldehyde dehydrogenase (propanal, NADP) | H2O + NADP+ + Propanal -> 2 H+ + NADPH + Propionate (n-C3:0) | cytosol | - | WP_008763097.1 | -
D(-)-tartrate dehydratase | D-tartrate -> H2O + Oxaloacetate | cytosol | 4.2.1.81 | WP_008759583.1 | -
D-fructose 1-phosphate phosphatase | D-Fructose 1-phosphate + H2O -> D-Fructose + Phosphate | cytosol | - | WP_008761373.1 or WP_011108784.1 | -
L-fucose isomerase | L-Fucose <-> L-fuculose | cytosol | 5.3.1.3 | WP_011107686.1 | -
L-fuculokinase | ATP + L-fuculose -> ADP + L-Fuculose 1-phosphate + H+ | cytosol | 2.7.1.51 | - | -
Beta-fructofuranosidase | H2O + Sucrose 6-phosphate -> D-Fructose + D-Glucose 6-phosphate | cytosol | 3.2.1.26 | WP_032841481.1 | -
Phosphoglucomutase | D-Glucose 1-phosphate <-> D-Glucose 6-phosphate | cytosol | 5.4.2.2, 5.4.2.5, 5.4.2.8 | WP_008761373.1 or WP_011108143.1 or WP_011108817.1 | -
Aldose-1-epimerase | Beta D-Galactose -> D-Galactose | periplasm | 5.1.3.3 | WP_011108509.1 | -
A-galactosidase (melibiose) | H2O + Melibiose -> D-Galactose + D-Glucose | cytosol | 3.2.1.22 | WP_011108625.1 or WP_162303083.1 | -
Galactokinase | ATP + D-Galactose <-> ADP + Alpha-D-Galactose 1-phosphate + H+ | cytosol | 2.7.1.6 | WP_011107224.1 | -
UDPglucose--hexose-1-phosphate uridylyltransferase | Alpha-D-Galactose 1-phosphate + UDPglucose <-> D-Glucose 1-phosphate + UDPgalactose | cytosol | 2.7.7.12 | - | -
UDPglucose 4-epimerase | UDPglucose <-> UDPgalactose | cytosol | 5.1.3.2 | WP_008761714.1 or WP_011107342.1 or WP_011107362.1 | -
Galactitol-1-phosphate dehydrogenase | Galactitol 1-phosphate + NAD+ <-> H+ + NADH + D-Tagatose 6-phosphate | cytosol | 1.1.1.251 | WP_011108909.1 | -
Phosphofructokinase | ATP + D-Tagatose 6-phosphate -> ADP + H+ + D-Tagatose 1,6-biphosphate | cytosol | 2.7.1.11, 2.7.1.144, 2.7.1.56 | WP_004295279.1 or WP_008761048.1 or WP_008767561.1 | -
Phosphogluconate phosphatase | 6-Phospho-D-gluconate + H2O -> D-Gluconate + Phosphate | cytosol | - | WP_008761373.1 | -
5-keto-D-gluconate 5-reductase | D-Gluconate + NAD+ <-> 5-Dehydro-D-gluconate + H+ + NADH | cytosol | - | WP_008762840.1 or WP_008766741.1 | -
5-dehydro-D-gluconate reductase | 5-Dehydro-D-gluconate + H+ + NADPH -> D-Gluconate + NADP+ | cytosol | 1.1.1.69 | WP_008762840.1 | -
Glucuronate isomerase (D-galacturonate) | D-Galacturonate <-> D-Tagaturonate | cytosol | 5.3.1.12 | WP_008765680.1 | -
Tagaturonate reductase | D-Altronate + NAD+ <-> H+ + NADH + D-Tagaturonate | cytosol | 1.1.1.58 | WP_008761512.1 | -
3-phosphohydroxypyruvate phosphatase | 3-Phosphohydroxypyruvate + H2O -> Hydroxypyruvate + Phosphate | cytosol | - | - | -
Hydroxypyruvate reductase (NADH) | H+ + Hydroxypyruvate + NADH -> (R)-Glycerate + NAD+ | cytosol | 1.1.1.26, 1.1.1.29, 1.1.1.81 | WP_008765870.1 or WP_011107655.1 or WP_011107870.1 | -
Hydroxypyruvate reductase (NADPH) | H+ + Hydroxypyruvate + NADPH -> (R)-Glycerate + NADP+ | cytosol | 1.1.1.79, 1.1.1.81 | WP_008765870.1 | -
Ketoinositol reductase | 2-Inosose + H+ + NADPH -> Myo-Inositol + NADP+ | cytosol | - | WP_008767112.1 or WP_008767660.1 | -
Myo-Inositol:oxygen oxidoreductase | Myo-Inositol + O2 <-> D-Glucuronate + H2O + H+ | cytosol | 1.13.99.1 | - | -
Glucuronate isomerase (D-glucuronate) | D-Glucuronate <-> D-Fructuronate | cytosol | 5.3.1.12 | WP_008765680.1 | -
Mannonate oxidoreductase | D-Mannonate + NAD+ <-> D-Fructuronate + H+ + NADH | cytosol | 1.1.1.57 | - | -
B-galactosidase | H2O + Lactose -> D-Galactose + D-Glucose | cytosol | 3.2.1.108, 3.2.1.23 | WP_008764442.1 or WP_008767207.1 or WP_011108444.1 or WP_225011864.1 | -
B-galactosidase | H2O + Lactose -> D-Galactose + D-Glucose | periplasm | 3.2.1.108, 3.2.1.23 | WP_011108888.1 | -
Lyxose isomerase | L-Lyxose -> L-Xylulose | cytosol | 5.3.1.- | WP_010536410.1 | -
L-xylulokinase | ATP + L-Xylulose -> ADP + H+ + L-Xylulose 5-phosphate | cytosol | 2.7.1.53 | - | -
L-xylulose 5-phosphate 3-epimerase | L-Xylulose 5-phosphate -> L-Ribulose 5-phosphate | cytosol | 5.-.-.-, 5.1.3.22 | - | -
D-mannonate hydrolyase | D-Mannonate -> 2-Dehydro-3-deoxy-D-gluconate + H2O | cytosol | 4.2.1.8 | WP_011107776.1 | -
2-Oxobutanoate formate lyase | 2-Oxobutanoate + CoA -> Formate + Propanoyl-CoA | cytosol | 2.3.1.54 | WP_008766750.1 or WP_008767244.1 or WP_162303181.1 or (WP_008766750.1 and WP_162303181.1) or (WP_008767243.1 and WP_008767244.1) | -
Phosphoglycolate phosphatase | 2-Phosphoglycolate + H2O -> Glycolate + Phosphate | cytosol | 3.1.3.18 | WP_008759985.1 or WP_008761373.1 or WP_011109158.1 | -
Phosphomannomutase | D-Mannose 1-phosphate <-> D-Mannose 6-phosphate | cytosol | 5.4.2.8 | WP_008767964.1 or WP_011109034.1 | -
Mannose 6-phosphate phosphatase | H2O + D-Mannose 6-phosphate -> D-Mannose + Phosphate | cytosol | - | WP_011108784.1 | -
Hexokinase (D-mannose:ATP) | ATP + D-Mannose -> ADP + H+ + D-Mannose 6-phosphate | cytosol | 2.7.1.1, 2.7.1.7 | WP_008766590.1 or WP_011108294.1 | -
Propane-1,2-diol:NADP+ 1-oxidoreductase | H+ + D-Lactaldehyde + NADPH -> (R)-Propane-1,2-diol + NADP+ | cytosol | 1.1.1 | WP_008765753.1 | -
L-rhamnose isomerase | L-Rhamnose <-> L-Rhamnulose | cytosol | 5.3.1.14 | WP_010536410.1 | -
Rhamnulokinase | ATP + L-Rhamnulose -> ADP + H+ + L-Rhamnulose 1-phosphate | cytosol | 2.7.1.5 | WP_011108961.1 | -
Sucrose hydrolyzing enzyme | H2O + Sucrose -> D-Fructose + D-Glucose | cytosol | 2.4.1.10, 2.4.1.4, 2.4.1.9, 3.2.1.10, 3.2.1.20, 3.2.1.26, 3.2.1.48 | WP_011108937.1 or WP_032841481.1 | -
Trehalose-6-phosphate hydrolase | H2O + Alpha,alpha'-Trehalose 6-phosphate -> D-Glucose 6-phosphate + D-Glucose | cytosol | 3.2.1.122, 3.2.1.93 | WP_011108937.1 | -
Uridine hydrolase | H2O + Uridine -> D-Ribose + Uracil | cytosol | 3.2.2.3 | WP_008761954.1 | -
Acyl-CoA dehydrogenase (pentanoyl-CoA) | FAD + Pentanoyl-CoA <-> FADH2 + Pent-2-enoyl-CoA | cytosol | - | WP_008763249.1 | -
Xylose isomerase | D-Xylose <-> D-Xylulose | cytosol | 5.3.1.5 | WP_011107447.1 | -
Xylulokinase | ATP + D-Xylulose -> ADP + H+ + D-Xylulose 5-phosphate | cytosol | 2.7.1.17 | WP_008764573.1 | -
Phenylacetate-CoA ligase | ATP + CoA + Phenylacetic acid -> AMP + Phenylacetyl-CoA + Diphosphate | cytosol | 6.2.1.30 | WP_008760705.1 or WP_011107332.1 | -
Phenylacetyl-CoA thioesterase | H2O + Phenylacetyl-CoA -> CoA + H+ + Phenylacetic acid | cytosol | - | WP_008767551.1 | -

Genes: WP_008763097.1, WP_008761948.1, WP_008762840.1, WP_008766741.1, WP_008762908.1, WP_011109383.1, WP_008760452.1, WP_008765558.1, WP_011108898.1, WP_011108073.1, WP_008761373.1, WP_008766999.1, WP_010538559.1, WP_008763047.1, WP_011108155.1, WP_011107686.1, WP_008760642.1, WP_008763530.1, WP_008763641.1, WP_011107494.1, WP_011107555.1, WP_008761954.1, WP_008763049.1, WP_008761960.1, WP_008762527.1, WP_011108490.1, WP_008762870.1, WP_008764575.1, WP_008759583.1, WP_011108784.1, WP_008763022.1, WP_032841481.1, WP_008759775.1, WP_008761009.1, WP_008762537.1, WP_008766195.1, WP_011107224.1, WP_011108509.1, WP_011108625.1, WP_162303083.1, WP_011108909.1, WP_008765680.1, WP_008766590.1, WP_011108294.1, WP_008762907.1, WP_008767783.1, WP_008765870.1, WP_011107655.1, WP_011107870.1, WP_008767112.1, WP_008767660.1, WP_008764442.1, WP_008767207.1, WP_011108444.1, WP_225011864.1, WP_011108888.1, WP_008766959.1, WP_010536410.1, WP_008759755.1, WP_008760658.1, WP_008767893.1, WP_008767814.1, WP_011108937.1, WP_016269243.1, WP_002561104.1, WP_008759796.1, WP_011108132.1, WP_011107776.1, WP_008766750.1, WP_008767244.1, WP_162303181.1, WP_008767243.1, WP_008760705.1, WP_011107332.1, WP_008767551.1, WP_004295279.1, WP_008761048.1, WP_008767561.1, WP_008759985.1, WP_011109158.1, WP_011108143.1, WP_011108817.1, WP_008767964.1, WP_011109034.1, WP_008762632.1, WP_008767431.1, WP_008765753.1, WP_008762631.1, WP_008760641.1, WP_008766123.1, WP_011108961.1, WP_008766960.1, WP_008761512.1, WP_008761714.1, WP_011107342.1, WP_011107362.1, WP_008763249.1, WP_011107447.1, WP_008764573.1